AGORA2 Streptococcus agalactiae GB00279: Geraniol degradation
Organism: Streptococcus agalactiae GB00279
3 reactions and 5 genes.

- H2O + NAD+ + trans-Citral <=> Geranic acid + 2 H+ + NADH in the cytosol. geranial:NAD+ oxidoreductase, encoded by SAG0323_RS117775 or WP_000542446.1.
- 3-Hydroxy-5-methylhex-4-enoyl-CoA + NAD+ <=> 5-Methyl-3-oxo-4-hexenoyl-CoA + H+ + NADH in the cytosol. 3-hydroxy-5-methylhex-4-enoyl-CoA:NAD+ oxidoreductase, encoded by SAG0323_RS119415.
- 3-Hydroxy-3-(4-methylpent-3-en-1-yl)glutaryl-CoA <=> 7-Methyl-3-oxo-6-octenoyl-CoA + Acetate in the cytosol. 3-hydroxy-3-(4-methylpent-3-en-1-yl)glutaryl-CoA acetate-lyase, encoded by WP_000654092.1 or SAG0323_RS117170.